Thiamine metabolism in Brevibacillus laterosporus LMG 15441
Subsystem of KBase model GCF_000219535.2, a genome-scale metabolic model of Brevibacillus laterosporus LMG 15441. It holds 7 reactions and 6 genes.
The model file names no subsystems; reactions are grouped by the subsystem or pathway that their identifiers have in BiGG, VMH, KEGG or MetaCyc, so a group may be only a fragment of its pathway.

reaction | equation | compartment | EC | gene rule | PMID
ATP:4-amino-5-hydroxymethyl-2-methylpyrimidine 5-phosphotransferase | ATP + Toxopyrimidine <-> ADP + H+ + 4-Amino-5-phosphomethyl-2-methylpyrimidine | cytosol | 2.7.1.49 | BRLA_RS07195 | -
ATP:4-amino-2-methyl-5-phosphomethylpyrimidine phosphotransferase | ATP + H+ + 4-Amino-5-phosphomethyl-2-methylpyrimidine <-> ADP + 4-Amino-2-methyl-5-diphosphomethylpyrimidine | cytosol | 2.7.4.7 | BRLA_RS07195 | -
2-methyl-4-amino-5-hydroxymethylpyrimidine-diphosphate:4-methyl-5-(2-phosphoethyl)-thiazole 2-methyl-4-aminopyridine-5-methenyltransferase | 4-Methyl-5--2-phosphoethyl-thiazole + 4-Amino-2-methyl-5-diphosphomethylpyrimidine <-> PPi + Thiamine phosphate | cytosol | 2.5.1.3 | BRLA_RS13700 and BRLA_RS13715 | -
ATP:thiamin-phosphate phosphotransferase | ATP + H+ + Thiamine phosphate -> ADP + TPP | cytosol | 2.7.4.16 | - | -
ATP:thiamine diphosphotransferase | ATP + Thiamin <-> AMP + TPP + H+ | cytosol | 2.7.6.2 | BRLA_RS16460 | -
glycine oxidase | Glycine -> 3 H+ + Iminoglycine | cytosol | 1.4.3.19 | BRLA_RS03290 | -
1-Deoxy-D-xylulose-5-phosphate pyruvate-lyase (carboxylating) | Pyruvate + H+ + Glyceraldehyde3-phosphate -> CO2 + 1-deoxy-D-xylulose5-phosphate | cytosol | 2.2.1.7 | BRLA_RS08255 | -